Ascorbate and aldarate metabolism in Zymomonas mobilis subsp. pomaceae (strain ATCC 29192 / JCM 10191 / NBRC 13757 / NCIMB 11200 / NRRL B-4491)
Subsystem of Path2Models BMID000000141356, a genome-scale metabolic model of Zymomonas mobilis subsp. pomaceae (strain ATCC 29192 / JCM 10191 / NBRC 13757 / NCIMB 11200 / NRRL B-4491). It holds 2 reactions and 2 genes.
The model assigns no subsystems; reactions are grouped by the KEGG pathway of their KEGG reaction, so a group may be only a fragment of its pathway. Arrows are two-way because the pipeline did not curate directions.

reaction | equation | compartment | EC | gene rule | PMID
MNXR24865_i: UDP-glucose:NAD+ 6-oxidoreductase | H2O + UDP-D-glucose(2-) + 2 NAD(+) <-> 3 H(+) + 2 NADH(2-) + UDP-alpha-D-glucuronate(3-) | intracellular | 1.1.1.22 | Zymop_0445 | -
MNXR5652_i: L-Gulono-1,4-lactone lactonohydrolase | H2O + L-gulono-1,4-lactone <-> H(+) + L-gulonate | intracellular | 3.1.1.17, 3.1.1.25 | Zymop_1466 | -